Protein export - Paraburkholderia sp. 22B1P
KEGG pathway pazz03060
Organism: Paraburkholderia sp. 22B1P (Prokaryotes > Bacteria > Betaproteobacteria > Paraburkholderia)
Projected from a reference pathway through KEGG orthologs, so not all of it need apply to this organism.
Only part of this genome's gene assignments is listed here.
Class: Genetic Information Processing > Folding, sorting and degradation

[Genes]
* secA (PBP221_28460): (GenBank) preprotein translocase subunit SecA [K03070; EC 7.4.2.8]
* secB (PBP221_02820): preprotein translocase subunit SecB [K03071]
* secE (PBP221_30430): preprotein translocase subunit SecE [K03073]
* secF (PBP221_27100): preprotein translocase subunit SecF [K03074]
* secG (PBP221_22400): preprotein translocase subunit SecG [K03075]
* secY (PBP221_30090): preprotein translocase subunit SecY [K03076]
* lepB (PBP221_09060): (GenBank) signal peptidase I [K03100; EC 3.4.21.89]
* lepB (PBP221_19270): (GenBank) signal peptidase I [K03100; EC 3.4.21.89]
* lspA (PBP221_06190): (GenBank) signal peptidase II [K03101; EC 3.4.23.36]
* ffh (PBP221_28250): (GenBank) signal recognition particle protein [K03106; EC 3.6.5.4]
* ftsY (PBP221_03220): fused signal recognition particle receptor [K03110]
* tatA (PBP221_29350): sec-independent protein translocase protein TatA [K03116]
* tatB (PBP221_29340): sec-independent protein translocase protein TatB [K03117]
* tatC (PBP221_29330): sec-independent protein translocase protein TatC [K03118]
* yajC (PBP221_27080): preprotein translocase subunit YajC [K03210]
* yidC (PBP221_33030): YidC/Oxa1 family membrane protein insertase [K03217]
